AGORA2 Helicobacter pylori G27: Cell wall biosynthesis
Organism: Helicobacter pylori G27
35 reactions and 25 genes.
Reactions are grouped by the subsystem they have in other AGORA2 strains.

1. R07384 (CDPEAS)
   CMP + 2 H+ + Plasmenylethanolamine ⇌ 1-Alkenyl-2-acylglycerol + CDP-ethanolamine(1-)  (cytoplasm)
   Genes: HPG27_RS02375 or WP_000967093.1

2. Ethanolamine ammonia-lyase (ETHAAL), EC 4.3.1.7
   Ethanolamine → Acetaldehyde + Ammonium  (cytoplasm)
   Genes: HPG27_RS05510 or WP_000893917.1

3. glucosamine-1-phosphate N-acetyltransferase (G1PACT), EC 2.3.1.157
   Acetyl-CoA + D-Glucosamine 1-phosphate → N-Acetyl-D-glucosamine 1-phosphate + CoA + H+  (cytoplasm)
   Genes: 563041.6.686_5_4.peg

4. glutamine synthetase (uaaAgld) (GLNSP1), EC 6.3.1.2
   ATP + Ammonium + Undecaprenyl-diphospho-N-acetylmuramoyl-(N-acetylglucosamine)-L-alanyl-D-glutamyl-L-lysyl-D-alanyl-D-alanine → ADP + H+ + phosphate + Undecaprenyl-diphospho-N-acetylmuramoyl-(N-acetylglucosamine)-L-alanyl-D-glutaminyl-L-lysyl-D-alanyl-D-alanine  (cytoplasm)
   Genes: HPG27_RS02460

5. Hexadecanoyl(palmitoyl)-glycerol-3-phosphate O-acyltransferase (HDG3PACT)
   Glycerol 3-phosphate + fa6coa,Iso-C16:0 CoA Isohexadecanoyl-CoA ⇌ 1-hexadecanoyl-sn-glycerol 3-phosphate + CoA  (cytoplasm)
   Genes: WP_041201391.1 or (HPG27_RS01015 and HPG27_RS07490)

6. phosphoglucosamine mutase (PGAMT), EC 5.4.2.10
   D-Glucosamine 1-phosphate ⇌ D-Glucosamine 6-phosphate  (cytoplasm)
   Genes: 563041.6.81_3.peg

7. Stearoyl-glycerol-3-phosphate O-acyltransferase (SGAT)
   Glycerol 3-phosphate + Stearoyl-CoA (n-C18:0CoA) → 1-octadecanoyl-sn-glycerol 3-phosphate + CoA  (cytoplasm)
   Genes: WP_041201391.1 or (HPG27_RS01015 and HPG27_RS07490)

8. Tetradecanoyl-CoA(myristoyl)-glycerol-3-phosphate O-acyltransferase (TDG3PACT)
   Glycerol 3-phosphate + Tetradecanoyl-CoA (n-C14:0CoA) ⇌ 1-tetradecanoyl-sn-glycerol 3-phosphate + CoA  (cytoplasm)
   Genes: WP_041201391.1 or (HPG27_RS01015 and HPG27_RS07490)

9. DTDP-4-Dehydrorhamnose 3, 5-Epimerase (TDPDRE), EC 5.1.3.13
   dTDP-4-dehydro-6-deoxy-alpha-D-glucose(2-) → dTDP-4-dehydro-6-deoxy-L-mannose(2-)  (cytoplasm)

10. myristoyl-lipoteichoic acid synthesis (n=24), linked, N-acetylglucosamine substituted (TECA5S140), EC 2.7.8.-
   Myristoyllipoteichoic acid (n=24), linked, unsubstituted + 24 UDP-N-acetyl-alpha-D-glucosamine(2-) ⇌ 24 H+ + Myristoyllipoteichoic acid (n=24), linked, N-acetyl-D-glucosamine + 24 UDP  (cytoplasm)
   Genes: HPG27_RS07925

11. palmitoyl-lipoteichoic acid synthesis (n=24), linked, N-acetylglucosamine substituted (TECA5S160), EC 2.7.8.-
   Palmitoyllipoteichoic acid (n=24), linked, unsubstituted + 24 UDP-N-acetyl-alpha-D-glucosamine(2-) ⇌ 24 H+ + Palmitoyllipoteichoic acid (n=24), linked, N-acetyl-D-glucosamine + 24 UDP  (cytoplasm)
   Genes: HPG27_RS07925

12. stearoyl-lipoteichoic acid synthesis (n=24), linked, N-acetylglucosamine substituted (TECA5S180), EC 2.7.8.-
   Stearoyllipoteichoic acid (n=24), linked, unsubstituted + 24 UDP-N-acetyl-alpha-D-glucosamine(2-) ⇌ 24 H+ + Stearoyllipoteichoic acid (n=24), linked, N-acetyl-D-glucosamine + 24 UDP  (cytoplasm)
   Genes: HPG27_RS07925

13. anteisopentadecanoyl-lipoteichoic acid synthesis (n=24), linked, N-acetylglucosamine substituted (TECA5SAI15), EC 2.7.8.-
   Anteisopentadecanoyllipoteichoic acid (n=24), linked, unsubstituted + 24 UDP-N-acetyl-alpha-D-glucosamine(2-) ⇌ Anteisopentadecanoyllipoteichoic acid (n=24), linked, N-acetyl-D-glucosamine + 24 H+ + 24 UDP  (cytoplasm)
   Genes: HPG27_RS07925

14. anteisoheptadecanoyl-lipoteichoic acid synthesis (n=24), linked, N-acetylglucosamine substituted (TECA5SAI17), EC 2.7.8.-
   Anteisoheptadecanoyllipoteichoic acid (n=24), linked, unsubstituted + 24 UDP-N-acetyl-alpha-D-glucosamine(2-) ⇌ Anteisoheptadecanoyllipoteichoic acid (n=24), linked, N-acetyl-D-glucosamine + 24 H+ + 24 UDP  (cytoplasm)
   Genes: HPG27_RS07925

15. isotetradecanoyl-lipoteichoic acid synthesis (n=24), linked, N-acetylglucosamine substituted (TECA5SI14), EC 2.7.8.-
   Isotetradecanoyllipoteichoic acid (n=24), linked, unsubstituted + 24 UDP-N-acetyl-alpha-D-glucosamine(2-) ⇌ 24 H+ + Isotetradecanoyllipoteichoic acid (n=24), linked, N-acetyl-D-glucosamine + 24 UDP  (cytoplasm)
   Genes: HPG27_RS07925

16. isopentadecanoyl-lipoteichoic acid synthesis (n=24), linked, N-acetylglucosamine substituted (TECA5SI15), EC 2.7.8.-
   Isopentadecanoyllipoteichoic acid (n=24), linked, unsubstituted + 24 UDP-N-acetyl-alpha-D-glucosamine(2-) ⇌ 24 H+ + Isopentadecanoyllipoteichoic acid (n=24), linked, N-acetyl-D-glucosamine + 24 UDP  (cytoplasm)
   Genes: HPG27_RS07925

17. isohexadecanoyl-lipoteichoic acid synthesis (n=24), linked, N-acetylglucosamine substituted (TECA5SI16), EC 2.7.8.-
   Isohexadecanoyllipoteichoic acid (n=24), linked, unsubstituted + 24 UDP-N-acetyl-alpha-D-glucosamine(2-) ⇌ 24 H+ + Isohexadecanoyllipoteichoic acid (n=24), linked, N-acetyl-D-glucosamine + 24 UDP  (cytoplasm)
   Genes: HPG27_RS07925

18. isoheptadecanoyl-lipoteichoic acid synthesis (n=24), linked, N-acetylglucosamine substituted (TECA5SI17), EC 2.7.8.-
   Isoheptadecanoyllipoteichoic acid (n=24), linked, unsubstituted + 24 UDP-N-acetyl-alpha-D-glucosamine(2-) ⇌ 24 H+ + Isoheptadecanoyllipoteichoic acid (n=24), linked, N-acetyl-D-glucosamine + 24 UDP  (cytoplasm)
   Genes: HPG27_RS07925

19. UDP-N-acetylenolpyruvoylglucosamine reductase (UAPGR), EC 1.1.1.158
   H+ + NADPH + UDP-N-acetyl-3-O-(1-carboxyvinyl)-D-glucosamine → NADP+ + UDP-N-acetylmuramate  (cytoplasm)
   Genes: HPG27_RS07020 or WP_000894423.1

20. UDP-N-acetylmuramoyl-L-alanine synthetase (UAMAS), EC 6.3.2.8
   L-alanine + ATP + UDP-N-acetylmuramate → ADP + H+ + phosphate + UDP-N-acetylmuramoyl-L-alanine  (cytoplasm)
   Genes: HPG27_RS03035 or WP_000897533.1

21. UDP-N-acetylmuramoyl-L-alanyl-D-glutamate synthetase (UAMAGS), EC 6.3.2.9
   ATP + D-Glutamate + UDP-N-acetylmuramoyl-L-alanine → ADP + H+ + phosphate + UDP-N-acetylmuramoyl-L-alanyl-D-glutamate  (cytoplasm)
   Genes: WP_000703461.1 or HPG27_RS02380

22. UDP-N-acetylmuramoyl-L-alanyl-D-glutamate:L-lysine ligase (AMAGLL)
   ATP + L-lysine + UDP-N-acetylmuramoyl-L-alanyl-D-glutamate ⇌ ADP + H+ + phosphate + UDP-N-acetylmuramoyl-L-alanyl-alpha-D-glutamyl-L-lysine  (cytoplasm)
   Genes: HPG27_RS03705 or WP_000816537.1

23. UDP-N-acetylmuramoyl-L-alanyl-D-glutamyl-meso-2,6-diaminopimelate synthetase (UAAGDS), EC 6.3.2.13
   meso-2,6-Diaminoheptanedioate + ATP + UDP-N-acetylmuramoyl-L-alanyl-D-glutamate → ADP + H+ + phosphate + UDP-N-acetylmuramoyl-L-alanyl-D-gamma-glutamyl-meso-2,6-diaminopimelate  (cytoplasm)
   Genes: HPG27_RS07410

24. UDP-N-acetylmuramoyl-L-alanyl-D-glutamyl-meso-2,6-diaminopimeloyl-D-alanyl-D-alanine synthetase (UGMDDS), EC 6.3.2.15
   D-Alanyl-D-alanine + ATP + UDP-N-acetylmuramoyl-L-alanyl-D-gamma-glutamyl-meso-2,6-diaminopimelate → ADP + H+ + phosphate + UDP-N-acetylmuramoyl-L-alanyl-D-glutamyl-meso-2,6-diaminopimeloyl-D-alanyl-D-alanine  (cytoplasm)

25. phospho-N-acetylmuramoyl-pentapeptide-transferase (meso-2,6-diaminopimelate) (PAPPT3), EC 2.7.8.13
   Undecaprenyl phosphate + UDP-N-acetylmuramoyl-L-alanyl-D-glutamyl-meso-2,6-diaminopimeloyl-D-alanyl-D-alanine → Undecaprenyl-diphospho-N-acetylmuramoyl-L-alanyl-D-glutamyl-meso-2,6-diaminopimeloyl-D-alanyl-D-alanine + UMP  (cytoplasm)
   Genes: WP_000967093.1 or HPG27_RS02375

26. UDP-N-acetylglucosamine-N-acetylmuramyl-(pentapeptide)pyrophosphoryl-undecaprenol N-acetylglucosamine transferase (UAGPT3), EC 2.4.1.227
   UDP-N-acetyl-alpha-D-glucosamine(2-) + Undecaprenyl-diphospho-N-acetylmuramoyl-L-alanyl-D-glutamyl-meso-2,6-diaminopimeloyl-D-alanyl-D-alanine → H+ + Undecaprenyl-diphospho-N-acetylmuramoyl-(N-acetylglucosamine)-L-ala-D-glu-meso-2,6-diaminopimeloyl-D-ala-D-ala + UDP  (cytoplasm)
   Genes: HPG27_RS05745 or WP_000666660.1

27. glutamine synthetase (uaagmda) (GLNSP3), EC 6.3.1.2
   ATP + Ammonium + Undecaprenyl-diphospho-N-acetylmuramoyl-(N-acetylglucosamine)-L-ala-D-glu-meso-2,6-diaminopimeloyl-D-ala-D-ala → ADP + H+ + phosphate + Undecaprenyl-diphospho-N-acetylmuramoyl-(N-acetylglucosamine)-L-alanyl-D-glutaminyl-meso-2,6-diaminopimeloyl-D-alanyl-D-alanine  (cytoplasm)
   Genes: HPG27_RS02460

28. Peptidoglycan subunit synthesis (PEPGLY)
   Peptidoglycan polymer (n-1 subunits) + H+ + Undecaprenyl-diphospho-N-acetylmuramoyl-(N-acetylglucosamine)-L-ala-D-glu-meso-2,6-diaminopimeloyl-D-ala-D-ala → Peptidoglycan polymer (n subunits) + CO2 + Undecaprenyl diphosphate  (cytoplasm)
   Genes: HPG27_RS02905

29. undecaprenyl-diphosphatase (UDCPDP), EC 3.6.1.27
   H2O + Undecaprenyl diphosphate → H+ + phosphate + Undecaprenyl phosphate  (cytoplasm)

30. UDP-N-acetylglucosamine:undecaprenylphosphate N-acetylglucosamine -1-phosphate transferase (ACGAMT), EC 2.7.8.33
   UDP-N-acetyl-alpha-D-glucosamine(2-) + Undecaprenyl phosphate → UMP + Undecaprenyl diphospho N-acetyl-glucosamine  (cytoplasm)
   Genes: HPG27_RS07925

31. phospho-N-acetylmuramoyl-pentapeptide-transferase (gamma-glutamate) (PAPPT2), EC 2.7.8.13
   UDP-N-acetylmuramoyl-L-alanyl-gamma-D-glutamyl-L-lysyl-D-alanyl-D-alanine + Undecaprenyl phosphate → Undecaprenyl-diphospho-N-acetylmuramoyl-L-alanyl-gamma-D-glutamyl-L-lysyl-D-alanyl-D-alanine + UMP  (cytoplasm)
   Genes: HPG27_RS02375 or WP_000967093.1

32. UDP-N-acetylglucosamine-N-acetylmuramyl-(pentapeptide)pyrophosphoryl-undecaprenol N-acetylglucosamine transferase (UAGPT2), EC 2.4.1.227
   Undecaprenyl-diphospho-N-acetylmuramoyl-L-alanyl-gamma-D-glutamyl-L-lysyl-D-alanyl-D-alanine + UDP-N-acetyl-alpha-D-glucosamine(2-) → H+ + Undecaprenyl-diphospho-N-acetylmuramoyl-(N-acetylglucosamine)-L-alanyl-gamma-D-glutamyl-L-lysyl-D-alanyl-D-alanine + UDP  (cytoplasm)
   Genes: WP_000666660.1 or HPG27_RS05745

33. glutamine synthetase (uaaGgla) (GLNSP2), EC 6.3.1.2
   ATP + Ammonium + Undecaprenyl-diphospho-N-acetylmuramoyl-(N-acetylglucosamine)-L-alanyl-gamma-D-glutamyl-L-lysyl-D-alanyl-D-alanine → ADP + H+ + phosphate + Undecaprenyl-diphospho-N-acetylmuramoyl-(N-acetylglucosamine)-L-alanyl-D-isoglutaminyl-L-lysyl-D-alanyl-D-alanine  (cytoplasm)
   Genes: HPG27_RS02460

34. Undecaprenyl diphosphate synthase (UDCPDPS), EC 2.5.1.31
   Farnesyl diphosphate + 8 Isopentenyl diphosphate → 8 Diphosphate + Undecaprenyl diphosphate  (cytoplasm)
   Genes: HPG27_RS06115

35. URFGTT, EC 2.1.1.-
   2-Octaprenyl-6-methoxy-1,4-benzoquinone + S-Adenosyl-L-methionine → 2-Octaprenyl-3-methyl-6-methoxy-1,4-benzoquinone + S-Adenosyl-L-homocysteine + H+  (cytoplasm)
   Genes: 563041.6.1527_13.peg

Genes: HPG27_RS07925, HPG27_RS03705, WP_000816537.1, HPG27_RS02375, WP_000967093.1, HPG27_RS05510, WP_000893917.1, 563041.6.686_5_4.peg, HPG27_RS02460, WP_041201391.1, HPG27_RS01015, HPG27_RS07490, HPG27_RS02905, 563041.6.81_3.peg, HPG27_RS07410, WP_000666660.1, HPG27_RS05745, WP_000703461.1, HPG27_RS02380, HPG27_RS03035, WP_000897533.1, HPG27_RS07020, WP_000894423.1, HPG27_RS06115, 563041.6.1527_13.peg